glycogen biosynthesis I (from ADP-D-Glucose) in an organism or community that the file does not name
Subsystem of C_difficile_630 (cumbof/muODE), a genome-scale metabolic model of an organism or community that the file does not name. It holds 10 reactions and 6 genes.

reaction | equation | compartment | EC | gene rule | PMID
ATP:alpha-D-glucose-1-phosphate adenylyltransferase | ATP + Glucose-1-phosphate ⇌ PPi + ADPglucose | cytosol | 2.7.7.27 | NC_009089_1_898 | -
glycogen synthase (ADPGlc) | ADPglucose + glycogen(n-1) → ADP + Glycogen | cytosol | 2.4.1.21 | NC_009089_1_900 | -
1,4-alpha-glucan branching enzyme | Amylose ⇌ Glycogen | cytosol | 2.4.1.18 | NC_009089_1_2619 | -
alpha-D-Glucose 1-phosphate 1,6-phosphomutase | Glucose-1-phosphate ⇌ D-glucose-6-phosphate | cytosol | 5.4.2.2 | NC_009089_1_1624 or NC_009089_1_2876 | -
D-Ribose 1,5-phosphomutase | Ribose 1-phosphate ⇌ ribose-5-phosphate | cytosol | 5.4.2.7 | NC_009089_1_1255 or NC_009089_1_1624 or NC_009089_1_2876 | -
alpha-D-Hexose 1-phosphate 1,6-phosphomutase | alpha-D-Hexose 1-phosphate ⇌ alpha-D-Hexose 6-phosphate | cytosol | 5.4.2.2 | NC_009089_1_1624 or NC_009089_1_2876 | -
1,4-alpha-glucan branching enzyme (glycogen -> bglycogen) | branching glycogen → Glycogen | cytosol | 2.4.1.18 | NC_009089_1_2619 | -
alpha-D-glucose 1,6-phosphomutase | Glucose-1-phosphate ⇌ beta-D-Glucose 6-phosphate | cytosol | 5.4.2.2 | NC_009089_1_1624 or NC_009089_1_2876 | -
D-Ribose 1,5-phosphomutase | Ribose 1-phosphate ⇌ alpha-D-Ribose 5-phosphate | cytosol | 5.4.2.7 | NC_009089_1_1255 or NC_009089_1_1624 or NC_009089_1_2876 | -
rxn90051_c0 | H2O + 4 ATP + 4 Glucose-1-phosphate → 4 PPi + 4 ADP + glycogen(n-1) | cytosol | 2.4.1.21 | NC_009089_1_900 | -

Genes: NC_009089_1_898, NC_009089_1_1624, NC_009089_1_2876, NC_009089_1_1255, NC_009089_1_2619, NC_009089_1_900